mannitol cycle in Phenylobacterium zucineum
Subsystem of Phenylobacterium-zucineum (paromita98/RECONSTRUCTION-OF-GENOME-SCALE-METABOLIC-MODEL), a genome-scale metabolic model of Phenylobacterium zucineum. It holds 5 reactions and 2 genes.

reaction | equation | compartment | EC | gene rule | PMID
D-Mannitol:NAD+ 2-oxidoreductase | NAD + D-Mannitol ⇌ H+ + NADH + D-Fructose | cytosol | 1.1.1.67 | NC_011144_1_2810449_2811837 | -
ATP:D-fructose 6-phosphotransferase | ATP + D-Fructose → H+ + ADP + D-fructose-6-phosphate | cytosol | 2.7.1.4 | NC_011144_1_1485129_1484275 | -
ATP:D-fructose 6-phosphotransferase | ATP + D-Fructose → H+ + ADP + 6-O-phosphonato-beta-D-fructofuranose | cytosol | 2.7.1.4 | NC_011144_1_1485129_1484275 | -
D-Mannitol-1-phosphate:NAD+ 5-oxidoreductase | NAD + D-mannitol-1-phosphate ⇌ H+ + NADH + 6-O-phosphonato-beta-D-fructofuranose | cytosol | 1.1.1.140 | - | -
ATP:D-fructose 6-phosphotransferase | ATP + FRUCTOSE → H+ + ADP + 6-O-phosphonato-beta-D-fructofuranose | cytosol | 2.7.1.4 | NC_011144_1_1485129_1484275 | -

Genes: NC_011144_1_1485129_1484275, NC_011144_1_2810449_2811837